Generated by homology with MetaCyc database (JunGeng/Microbiota-D3): UDP-N-acetylmuramoyl-pentapeptide biosynthesis III (meso-diaminopimelate containing)
Organism: Clostridiales bacterium
5 reactions and 6 genes.

reaction | equation | compartment | EC | gene rule | PMID
DALADALALIG-RXN: D-alanine-D-alanine ligase;D-alaninemdashD-alanine ligase;D-alanine--D-alanine ligase;D-alanine:D-alanine ligase | ATP + 2 D-alanine => ADP + D-alanyl-D-alanine + H+ + phosphate | system | 6.3.2.4 | WP_008719830.1 | -
UDPNACETYLGLUCOSAMENOLPYRTRANS-RXN: UDP-N-acetylglucosamine 1-carboxyvinyltransferase;UDP-N-acetylglucosamine enolpyruvyl transferase | phosphoenolpyruvate + UDP-N-acetyl-alpha-D-glucosamine => phosphate + UDP-N-acetyl-alpha-D-glucosamine-enolpyruvate | system | 2.5.1.7 | WP_008723125.1 or WP_040382310.1 | -
UDPNACETYLMURAMATEDEHYDROG-RXN: UDP-N-acetylenolpyruvylglucosamine reductase;UDP-N-acetylenolpyruvoylglucosamine reductase | NADPH + H+ + UDP-N-acetyl-alpha-D-glucosamine-enolpyruvate => NADP+ + UDP-N-acetyl-alpha-D-muramate | system | 1.3.1.98 | WP_008716582.1 | -
UDP-NACMUR-ALA-LIG-RXN: UDP-N-acetylmuramatemdashL-alanine ligase;UDP-N-acetylmuramate--L-alanine ligase;UDP-N-acetylmuramoyl--L-alanine ligase | ATP + L-alanine + UDP-N-acetyl-alpha-D-muramate => ADP + UDP-N-acetyl-alpha-D-muramoyl-L-alanine + H+ + phosphate | system | 6.3.2.8 | WP_025485682.1 | -
UDP-NACMURALGLDAPLIG-RXN: UDP-N-acetylmuramoyl-L-alanyl-D-glutamatemdash2,6-diaminopimelate ligase;UDP-N-acetylmuramoyl-L-alanyl-D-glutamate--2,6-diaminopimelate ligase | ATP + meso-diaminopimelate + UDP-N-acetyl-alpha-D-muramoyl-L-alanyl-D-glutamate => ADP + H+ + phosphate + UDP-N-acetyl-alpha-D-muramoyl-L-alanyl-gamma-D-glutamyl-meso-2,6-diaminopimelate | system | 6.3.2.13 | WP_008716461.1 | -